Saccharomyces cerevisiae_ActSeekN-O-2881.031673918169 (SandraCastilloPriego/CarveFungi): Nicotinate and nicotinamide metabolism
Organism: Saccharomyces cerevisiae
16 reactions and 20 genes.
The model file names no subsystems; reactions are grouped by the subsystem or pathway that their identifiers have in BiGG, VMH, KEGG or MetaCyc, so a group may be only a fragment of its pathway.

reaction | equation | compartment | EC | gene rule | PMID
UF01116_C: N-Ribosylnicotinamide:orthophosphate ribosyltransferase (2.4.2.1) | phosphate + N-ribosylnicotinamide ⇌ H+ + nicotinamide + alpha-D-ribose 1-phosphate(2-) | cytosol | 2.4.2.1 | NP_013310.1 | -
UF01757_C: Nicotinamide amidohydrolase (3.5.1.19) | H2O + nicotinamide → ammonium + nicotinate | cytosol | 3.5.1.19 | NP_011478.3 | -
UF01118_C: Nicotinate D-ribonucleoside:orthophosphate ribosyltransferase (2.4.2.1) | H+ + nicotinate + alpha-D-ribose 1-phosphate(2-) ⇌ D-ribosylnicotinate + phosphate | cytosol | 2.4.2.1 | NP_013310.1 | -
UF01313_C: ATP:D-ribosylnicotinate 5-phosphotransferase (2.7.1.173) | ATP(4-) + D-ribosylnicotinate → ADP(3-) + H+ + nicotinate D-ribonucleotide(2-) | cytosol | 2.7.1.173 | NP_014270.1 | -
UF01128_C: Nicotinate-nucleotide:pyrophosphate phosphoribosyltransferase (carboxylating) | nicotinate D-ribonucleotide(2-) + diphosphate(3-) + CO2 ⇌ quinolinate(2-) + 5-O-phosphonato-alpha-D-ribofuranosyl diphosphate(5-) + 2 H+ | cytosol | 2.4.2.19 | NP_602317.3 | -
UF02377_C: 5-phospho-D-ribose 1-diphosphate:nicotinate ligase (ADP. diphosphate-forming) (6.3.4.21) | ATP(4-) + H2O + nicotinate + 5-O-phosphonato-alpha-D-ribofuranosyl diphosphate(5-) → ADP(3-) + nicotinate D-ribonucleotide(2-) + phosphate + diphosphate(3-) | cytosol | 6.3.4.21 | NP_014852.1 | -
UF01466_C: ATP:nicotinamide-nucleotide adenylyltransferase (2.7.7.1|2.7.7.18) | ATP(4-) + H+ + nicotinate D-ribonucleotide(2-) → deamido-NAD(2-) + diphosphate(3-) | cytosol | 2.7.7.1, 2.7.7.18 | NP_011524.1 or NP_013432.1 or NP_009883.1 | -
UF01859_C: Deamino-NAD+ nucleotidohydrolase (3.6.1.9) | deamido-NAD(2-) + H2O → AMP(2-) + 2 H+ + nicotinate D-ribonucleotide(2-) | cytosol | 3.6.1.9 | NP_009955.2 or NP_012603.1 or NP_010900.1 or NP_013069.1 or NP_014754.3 or NP_012473.1 | -
UF01642_C: nicotinamide ribonucleotide phosphohydrolase (3.1.3.5) | H2O + nicotinate D-ribonucleotide(2-) → D-ribosylnicotinate + phosphate | cytosol | 3.1.3.5 | NP_009652.2 | -
UF01744_C: nicotinate D-ribonucleoside ribohydrolase (3.2.2.3) | H2O + D-ribosylnicotinate ⇌ H+ + nicotinate + D-ribose | cytosol | 3.2.2.3 | NP_010688.4 | -
UF02381_C: Deamido-NAD+:L-glutamine amido-ligase (AMP-forming) (6.3.5.1) | ATP(4-) + deamido-NAD(2-) + L-glutamine zwitterion + H2O → AMP(2-) + L-glutamate + H+ + NAD(1-) + diphosphate(3-) | cytosol | 6.3.5.1 | NP_011941.1 | -
UF01320_C: ATP:NAD+ 2'-phosphotransferase (2.7.1.23) | ATP(4-) + NAD(1-) → ADP(3-) + H+ + NADP(3-) | cytosol | 2.7.1.23 | NP_012583.1 | -
UF01861_C: NAD+ phosphohydrolase (3.6.1.9|3.6.1.22) | H2O + NAD(1-) → AMP(2-) + 2 H+ + NMN(-) | cytosol | 3.6.1.9, 3.6.1.22 | NP_011448.3 or NP_009955.2 or NP_012603.1 or NP_010900.1 or NP_013069.1 or NP_014754.3 or NP_012473.1 | -
UF01465_C: ATP:nicotinamide-nucleotide adenylyltransferase (2.7.7.1|2.7.7.18) | ATP(4-) + H+ + NMN(-) → NAD(1-) + diphosphate(3-) | cytosol | 2.7.7.1, 2.7.7.18 | NP_011524.1 or NP_013432.1 or NP_009883.1 | -
UF01320_M: ATP:NAD+ 2'-phosphotransferase (2.7.1.23) | ATP(4-) + NAD(1-) → ADP(3-) + H+ + NADP(3-) | mitochondrion | 2.7.1.23 | NP_015136.1 | -
UF01465_N: ATP:nicotinamide-nucleotide adenylyltransferase (2.7.7.1|2.7.7.18) | ATP(4-) + H+ + NMN(-) → NAD(1-) + diphosphate(3-) | nucleus | 2.7.7.1, 2.7.7.18 | NP_011524.1 or NP_013432.1 | -

Genes: NP_013310.1, NP_602317.3, NP_014270.1, NP_012583.1, NP_015136.1, NP_011524.1, NP_013432.1, NP_009883.1, NP_009652.2, NP_010688.4, NP_011478.3, NP_009955.2, NP_012603.1, NP_010900.1, NP_013069.1, NP_014754.3, NP_012473.1, NP_011448.3, NP_014852.1, NP_011941.1